One subsystem of Oscillatoria-nigro-viridis (paromita98/RECONSTRUCTION-OF-GENOME-SCALE-METABOLIC-MODEL), a genome-scale metabolic model of an organism or community that the file does not name: 3 reactions.

1. rxn04674, EC 2.1.1.163
   S-Adenosyl-L-methionine + Demethylphylloquinone => H+ + S-Adenosyl-homocysteine + Vitamin K1  (cytosol)

2. S-adenosylmethione:2-demthylmenaquinole methyltransferase (menaquinone 8), EC 2.1.1.163
   S-Adenosyl-L-methionine + 2-Demethylmenaquinol 8 => H+ + S-Adenosyl-homocysteine + Menaquinol 8  (cytosol)

3. RXN-9220, EC 2.1.1.163
   S-Adenosyl-L-methionine + 2-[(2E,6E,10E,14E,18E)-3,7,11,15,19,23-hexamethyltetracosa-2,6,10,14,18,22-hexaen-1-yl]naphthalene-1,4-diol => H+ + S-Adenosyl-homocysteine + Menaquinol6  (cytosol)

Subsystem: menaquinol-11 biosynthesis